One subsystem of Generated by homology with MetaCyc database (JunGeng/Microbiota-D3), a genome-scale metabolic model of Streptococcus equinus: 3 reactions and 3 genes.

1. 3-phospho-L-serine phosphatase;3-phosphoserine phosphatase;L-3-phosphoserine phosphatase, EC 3.1.3.3
   3-phospho-L-serine + H2O => phosphate + L-serine  (system)
   Genes: WP_027968553.1

2. phosphoserine transaminase;phosphoserine aminotransferase;3-phosphoserine aminotransferase, EC 2.6.1.52
   2-oxoglutarate + 3-phospho-L-serine <=> 3-phosphooxypyruvate + L-glutamate  (system)
   Genes: serC [WP_024343683.1]

3. D-3-phosphoglycerate dehydrogenase, EC 1.1.1.95
   3-phospho-D-glycerate + NAD+ <=> 3-phosphooxypyruvate + NADH + H+  (system)
   Genes: WP_045797652.1

Genes: WP_027968553.1, serC, WP_045797652.1

Subsystem: L-serine biosynthesis I